pair9_20-370GAP (csiro/PLUM): Arginine and proline metabolism
Organism: Pseudomonas aeruginosa PAO1
30 reactions and 32 genes.
The model file names no subsystems; reactions are grouped by the subsystem or pathway that their identifiers have in BiGG, VMH, KEGG or MetaCyc, so a group may be only a fragment of its pathway.

1. acetylornithine deacetylase, EC 3.5.1.14, 3.5.1.16
   N2-Acetyl-L-ornithine + H2O → Acetate + L-Ornithine  (cytosol)
   Genes: argE [PA5206]

2. ornithine carbamoyltransferase, EC 2.1.3.3
   Carbamoyl phosphate + L-Ornithine ⇌ L-Citrulline + H+ + Phosphate  (cytosol)
   Genes: argF [PA3537] or arcB [PA5172]

3. argininosuccinate synthase, EC 6.3.4.5
   L-Aspartate + ATP + L-Citrulline → AMP + N(omega)-(L-Arginino)succinate + H+ + Diphosphate  (cytosol)
   Genes: argG [PA3525]

4. argininosuccinate lyase, EC 4.3.2.1
   N(omega)-(L-Arginino)succinate ⇌ L-Arginine + Fumarate  (cytosol)
   Genes: argH [PA5263]

5. arginine decarboxylase, EC 4.1.1.19
   L-Arginine + H+ → Agmatine + CO2  (cytosol)
   Genes: speA [PA4839] or speC [PA4519] or ldcA [PA1818]

6. agmatinase, EC 3.5.3.11
   Agmatine + H2O → Putrescine + Urea  (cytosol)
   Genes: gpuA [PA0288] or gbuA [PA1421]

7. Putrescine Transaminase, EC 2.6.1.29, 2.6.1.82
   2-Oxoglutarate + Putrescine → 4-Aminobutanal + L-Glutamate  (cytosol)
   Genes: spuC [PA0299]

8. aminobutyraldehyde dehydrogenase, EC 1.2.1.-, 1.2.1.19, 1.2.1.3
   4-Aminobutanal + H2O + NAD+ → 4-Aminobutanoate + 2 H+ + NADH  (cytosol)
   Genes: PA0219 or PA5312

9. 4-aminobutyrate transaminase, EC 2.6.1.19
   4-Aminobutanoate + 2-Oxoglutarate → L-Glutamate + Succinic semialdehyde  (cytosol)
   Genes: PA0266

10. N-acetylglutamate synthase, EC 2.3.1.1
   Acetyl-CoA + L-Glutamate → N-Acetyl-L-glutamate + CoA + H+  (cytosol)
   Genes: argA [PA5204]

11. acetylglutamate kinase, EC 2.7.2.8
   N-Acetyl-L-glutamate + ATP → N-Acetyl-L-glutamyl 5-phosphate + ADP  (cytosol)
   Genes: argB [PA5323]

12. N-acetyl-g-glutamyl-phosphate reductase, EC 1.2.1.38
   N-Acetyl-L-glutamate 5-semialdehyde + NADP+ + Phosphate ⇌ N-Acetyl-L-glutamyl 5-phosphate + H+ + NADPH  (cytosol)
   Genes: argC [PA0662]

13. acetylornithine transaminase, EC 2.6.1.11
   N2-Acetyl-L-ornithine + 2-Oxoglutarate ⇌ N-Acetyl-L-glutamate 5-semialdehyde + L-Glutamate  (cytosol)
   Genes: aruC [PA0895]

14. N-acetylornithine deacetylase
   N-Acetyl-L-glutamate 5-semialdehyde + H2O → Acetate + L-Glutamate 5-semialdehyde  (cytosol)
   Genes: argE [PA5206]

15. L-glutamate 5-semialdehyde dehydratase (spontaneous)
   L-Glutamate 5-semialdehyde ⇌ 1-Pyrroline-5-carboxylate + H2O + H+  (cytosol)

16. pyrroline-5-carboxylate reductase, EC 1.5.1.2
   1-Pyrroline-5-carboxylate + 2 H+ + NADPH → NADP+ + L-Proline  (cytosol)
   Genes: proC [PA0393]

17. glutamate 5-kinase, EC 2.7.2.11
   ATP + L-Glutamate → ADP + L-Glutamate 5-phosphate  (cytosol)
   Genes: proB [PA4565]

18. glutamate-5-semialdehyde dehydrogenase, EC 1.2.1.41
   L-Glutamate 5-phosphate + H+ + NADPH → L-Glutamate 5-semialdehyde + NADP+ + Phosphate  (cytosol)
   Genes: proA [PA4007]

19. succinate-semialdehyde dehydrogenase (NAD), EC 1.2.1.16, 1.2.1.24
   H2O + NAD+ + Succinic semialdehyde → 2 H+ + NADH + Succinate  (cytosol)
   Genes: aruD [PA0898]

20. succinate-semialdehyde dehydrogenase (NADP), EC 1.2.1.16, 1.2.1.79
   H2O + NADP+ + Succinic semialdehyde ⇌ 2 H+ + NADPH + Succinate  (cytosol)
   Genes: gabD [PA0265]

21. spermidine synthase, EC 2.5.1.16
   S-Adenosylmethioninamine + Putrescine → 5-Methylthioadenosine + H+ + Spermidine  (cytosol)
   Genes: speE [PA1687]

22. 5'-methylthioadenosine phosphorylase, EC 2.4.2.28
   5-Methylthioadenosine + Phosphate → 5-Methylthio-5-deoxy-D-ribose 1-phosphate + Adenine  (cytosol)
   Genes: PA3004

23. 5-methylthioribose-1-phosphate isomerase, EC 5.3.1.23
   5-Methylthio-5-deoxy-D-ribose 1-phosphate ⇌ 5-Methylthio-5-deoxy-D-ribulose 1-phosphate  (cytosol)
   Genes: PA3169

24. 5-Methylthio-5-deoxy-D-ribulose 1-phosphate dehydratase, EC 4.2.1.109
   5-Methylthio-5-deoxy-D-ribulose 1-phosphate → 2,3-diketo5-methylthio-1-phosphopentane + H2O  (cytosol)
   Genes: PA1683

25. ornithine decarboxylase, EC 4.1.1.17
   H+ + L-Ornithine → CO2 + Putrescine  (cytosol)
   Genes: speC [PA4519] or ldcA [PA1818]

26. ornithine transaminase, EC 2.6.1.13
   2-Oxoglutarate + L-Ornithine → L-Glutamate 5-semialdehyde + L-Glutamate  (cytosol)
   Genes: aruC [PA0895]

27. Adenosylmethionine decarboxylase, EC 4.1.1.50
   S-Adenosyl-L-methionine + H+ ⇌ S-Adenosylmethioninamine + CO2  (cytosol)
   Genes: speD [PA0654]

28. carbamoyl-phosphate synthase (glutamine-hydrolysing), EC 6.3.5.5
   2 ATP + L-Glutamine + H2O + Bicarbonate → 2 ADP + Carbamoyl phosphate + L-Glutamate + 2 H+ + Phosphate  (cytosol)
   Genes: carA [PA4758] and carB [PA4756]

29. Succinylglutamate desuccinylase, EC 3.5.1.96
   H2O + N2-Succinyl-L-glutamate → L-Glutamate + Succinate  (cytosol)
   Genes: aruE [PA0901]

30. 2-keto-4-methylthiobutyrate transamination
   2-keto-4-methylthiobutyrate + L-Phenylalanine → 2-oxo-3-p-tolylpropanate + L-Methionine  (cytosol)
   Genes: PA3139

Genes: PA0266, PA0219, PA5312, argB, argA, argE, aruC, speD, gpuA, gbuA, argC, speA, speC, ldcA, argH, argG, carA, carB, proA, proB, PA1683, PA3004, PA3169, argF, arcB, proC, spuC, aruE, speE, aruD, gabD, PA3139